ML_bin_26_pep (JianfengLiu1/Biohydrogen_GEMs_iMeta): Histidine metabolism
Organism: an organism or community that the file does not name
11 reactions and 10 genes.
The model file names no subsystems; reactions are grouped by the subsystem or pathway that their identifiers have in BiGG, VMH, KEGG or MetaCyc, so a group may be only a fragment of its pathway.

reaction | equation | compartment | EC | gene rule | PMID
Phosphoribosylpyrophosphate synthetase | ATP + Alpha-D-Ribose 5-phosphate <-> AMP + H+ + 5-Phospho-alpha-D-ribose 1-diphosphate | cytosol | 2.7.6.1 | ML_bin_26_GM002421 | -
ATP phosphoribosyltransferase | ATP + 5-Phospho-alpha-D-ribose 1-diphosphate -> Diphosphate + 1-(5-Phosphoribosyl)-ATP | cytosol | 2.4.2.17 | ML_bin_26_GM001730 | -
Phosphoribosyl-ATP pyrophosphatase | H2O + 1-(5-Phosphoribosyl)-ATP -> H+ + Diphosphate + 1-(5-Phosphoribosyl)-AMP | cytosol | 3.6.1.31 | ML_bin_26_GM000880 or ML_bin_26_GM000881 | -
Phosphoribosyl-AMP cyclohydrolase | H2O + 1-(5-Phosphoribosyl)-AMP -> 1-(5-Phosphoribosyl)-5-[(5-phosphoribosylamino)methylideneamino]imidazole-4-carboxamide | cytosol | 3.5.4.19 | ML_bin_26_GM000880 or ML_bin_26_GM000881 | -
1-(5-phosphoribosyl)-5-[(5-phosphoribosylamino)methylideneamino)imidazole-4-carboxamide isomerase | 1-(5-Phosphoribosyl)-5-[(5-phosphoribosylamino)methylideneamino]imidazole-4-carboxamide <-> 5-[(5-phospho-1-deoxyribulos-1-ylamino)methylideneamino]-1-(5-phosphoribosyl)imidazole-4-carboxamide | cytosol | 5.3.1.16 | ML_bin_26_GM001724 | -
Imidazole-glycerol-3-phosphate synthase | L-Glutamine + 5-[(5-phospho-1-deoxyribulos-1-ylamino)methylideneamino]-1-(5-phosphoribosyl)imidazole-4-carboxamide -> 5-Amino-1-(5-Phospho-D-ribosyl)imidazole-4-carboxamide + D-erythro-1-(Imidazol-4-yl)glycerol 3-phosphate + L-Glutamate + H+ | cytosol | 2.4.2.-, 4.1.3.- | ML_bin_26_GM001723 or ML_bin_26_GM001725 or (ML_bin_26_GM001723 and ML_bin_26_GM001725) | -
Imidazoleglycerol-phosphate dehydratase | D-erythro-1-(Imidazol-4-yl)glycerol 3-phosphate -> H2O + 3-(Imidazol-4-yl)-2-oxopropyl phosphate | cytosol | 4.2.1.19 | ML_bin_26_GM001727 | -
Histidinol-phosphate transaminase | L-Glutamate + 3-(Imidazol-4-yl)-2-oxopropyl phosphate -> 2-Oxoglutarate + L-Histidinol phosphate | cytosol | 2.6.1.9 | ML_bin_26_GM001728 | -
Histidinol-phosphatase | H2O + L-Histidinol phosphate -> L-Histidinol + Phosphate | cytosol | 3.1.3.15 | - | -
Histidinol dehydrogenase, cytosol | H2O + L-Histidinol + 2 Nicotinamide adenine dinucleotide -> 3 H+ + L-Histidine + 2 Nicotinamide adenine dinucleotide - reduced | cytosol | 1.1.1.23 | ML_bin_26_GM001729 | -
Histidinol dehydrogenase | H2O + L-Histidinol + 2 Nicotinamide adenine dinucleotide -> 3 H+ + L-Histidine + 2 Nicotinamide adenine dinucleotide - reduced | cytosol | 1.1.1.23 | ML_bin_26_GM001729 | -

Genes: ML_bin_26_GM001730, ML_bin_26_GM001729, ML_bin_26_GM001728, ML_bin_26_GM001723, ML_bin_26_GM001725, ML_bin_26_GM001727, ML_bin_26_GM000880, ML_bin_26_GM000881, ML_bin_26_GM001724, ML_bin_26_GM002421